One subsystem of pkno (Chenmengpin/computational-biology), a genome-scale metabolic model of an organism or community that the file does not name: 3 reactions and 3 genes.

reaction | equation | compartment | EC | gene rule | PMID
N-acetylglucosamine-6-phosphate synthase | Acetyl-CoA + D-Glucosamine6-phosphate <-> N-Acetyl-D-glucosamine6-phosphate + CoenzymeA + H+ | cytosol | 2.3.1.4 | - | -
phosphoacetylglucosamine mutase | N-Acetyl-D-glucosamine6-phosphate <-> N-Acetyl-D-glucosamine1-phosphate | cytosol | 5.4.2.3 | PKNH_0927900 | -
UDP-N-acetylglucosamine diphosphorylase | N-Acetyl-D-glucosamine1-phosphate + H+ + UTP -> Diphosphate + UDP-N-acetyl-D-glucosamine | cytosol | 2.7.7.23 | PKNH_1257800 or PKNH_1015800 | -

Subsystem: Aminosugar Metabolism